Pathway: Methane metabolism - Salmonella enterica subsp. enterica serovar Agona SL483
KEGG pathway sea00680
Organism: Salmonella enterica subsp. enterica serovar Agona SL483 (Prokaryotes > Bacteria > Enterobacteria > Salmonella)
Derived from the reference map by orthology, which does not show that the pathway is active here.
Class: Metabolism > Energy metabolism

Methane is metabolized principally by methanotrophs and methanogens in the global carbon cycle. Methanotrophs consume methane as the only source of carbon, while methanogens produce methane as a metabolic byproduct. Methylotrophs, which are microorganisms that can obtain energy for growth by oxidizing one-carbon compounds, such as methanol and methane, are situated between methanotrophs and methanogens. Methanogens can obtain energy for growth by converting a limited number of substrates to methane under anaerobic conditions. Three types of methanogenic pathways are known: CO2 to methane, methanol to methane, and acetate to methane. Methanogens use 2-mercaptoethanesulfonate (CoM; coenzyme M) as the terminal methyl carrier in methanogenesis and have four enzymes for CoM biosynthesis. Coenzyme B-Coenzyme M heterodisulfide reductase (Hdr), requiring for the final reaction steps of methanogenic pathway, is divided into two types: cytoplasmic HdrABC in most methanogens and membrane-bound HdrED in Methanosarcina species. In methanotrophs and methyltrophs methane is oxidized to form formaldehyde, which is at the diverging point for further oxidation to CO2 for energy source and assimilation for biosynthesis. There are three pathways that convert formaldehyde to C2 or C3 compounds: serine pathway, ribulose monophosphate pathway, and xylulose monophosphate pathway. The first two pathways are found in prokaryotes and the third is found in yeast. As a special case of methylotrophs, various amines can be used as carbon sources in trimethylamine metabolism.

Serine biosynthesis, glycerate-3P => serine (module M00020, complete in this genome):
(1) 3-Phospho-D-glycerate => 3-Phosphonooxypyruvate. 3-Phospho-D-glycerate + NAD+ <=> 3-Phosphonooxypyruvate + NADH + H+ (R01513, EC 1.1.1.95). Catalysed by D-3-phosphoglycerate dehydrogenase / 2-oxoglutarate reductase: serA (SeAg_B3223).
(2) 3-Phosphonooxypyruvate => O-Phospho-L-serine. O-Phospho-L-serine + 2-Oxoglutarate <=> 3-Phosphonooxypyruvate + L-Glutamate (R04173, EC 2.6.1.52). Catalysed by phosphoserine aminotransferase: serC (SeAg_B0982).
(3) O-Phospho-L-serine => L-Serine. O-Phospho-L-serine + H2O <=> L-Serine + Orthophosphate (R00582, EC 3.1.3.3). Catalysed by phosphoserine phosphatase: serB (SeAg_B4902).

Formaldehyde assimilation, ribulose monophosphate pathway (module M00345, partly present):
(1) D-Ribulose 5-phosphate + Formaldehyde => D-arabino-Hex-3-ulose 6-phosphate. Reaction R05338. No gene is listed for this step.
(2) D-arabino-Hex-3-ulose 6-phosphate <=> D-Fructose 6-phosphate (R05339, EC 5.3.1.27). Catalysed by 6-phospho-3-hexuloisomerase: SeAg_B4594.
(3) D-Fructose 6-phosphate => D-Fructose 1,6-bisphosphate. ATP + D-Fructose 6-phosphate <=> ADP + D-Fructose 1,6-bisphosphate (R00756, EC 2.7.1.11). Catalysed by 6-phosphofructokinase 1: pfkA (SeAg_B4308); 6-phosphofructokinase 2: pfkB (SeAg_B1845).
(4) D-Fructose 1,6-bisphosphate <=> D-Glyceraldehyde 3-phosphate. D-Fructose 1,6-bisphosphate <=> Glycerone phosphate + D-Glyceraldehyde 3-phosphate (R01068, EC 4.1.2.13). Catalysed by fructose-bisphosphate aldolase, class II: fbaA (SeAg_B3230).

Further reactions:
* Glycine => L-Serine. 5,10-Methylenetetrahydrofolate + Glycine + H2O <=> Tetrahydrofolate + L-Serine (R00945, EC 2.1.2.1). Catalysed by glycine hydroxymethyltransferase: glyA (SeAg_B2710).
* 2-Phospho-D-glycerate <=> Phosphoenolpyruvate. 2-Phospho-D-glycerate <=> Phosphoenolpyruvate + H2O (R00658, EC 4.2.1.11). Catalysed by enolase 1/2/3: eno (SeAg_B3085).
* Phosphoenolpyruvate => Oxaloacetate. Orthophosphate + Oxaloacetate <=> H2O + Phosphoenolpyruvate + CO2 (R00345, EC 4.1.1.31). Catalysed by phosphoenolpyruvate carboxylase: ppc (SeAg_B4360).
* Oxaloacetate => (S)-Malate. (S)-Malate + NAD+ <=> Oxaloacetate + NADH + H+ (R00342, EC 1.1.1.37). Catalysed by malate dehydrogenase: mdh (SeAg_B3550).
* Acetate <=> Acetyl phosphate. ATP + Acetate <=> ADP + Acetyl phosphate (R00315, EC 2.7.2.1). Catalysed by acetate kinase: ackA (SeAg_B2478).
* Acetyl phosphate <=> Acetyl-CoA. Acetyl-CoA + Orthophosphate <=> CoA + Acetyl phosphate (R00230, EC 2.3.1.8). Catalysed by phosphate acetyltransferase: SeAg_B2479.
* Acetate <=> Acetyl-CoA. ATP + Acetate + CoA <=> AMP + Diphosphate + Acetyl-CoA (R00235, EC 6.2.1.1). Catalysed by acetyl-CoA synthetase: acsA (SeAg_B4535).
* (2R)-3-Sulfolactate => 3-Sulfopyruvate. (2R)-3-Sulfolactate + NAD+ <=> 3-Sulfopyruvate + NADH + H+ (R07136, EC 1.1.1.37). Catalysed by malate dehydrogenase: mdh.
* D-Fructose 1,6-bisphosphate => D-Fructose 6-phosphate. D-Fructose 1,6-bisphosphate + H2O <=> D-Fructose 6-phosphate + Orthophosphate (R00762, EC 3.1.3.11). Catalysed by fructose-1,6-bisphosphatase II: glpX (SeAg_B4331); fructose-1,6-bisphosphatase I: fbp (SeAg_B4695).
* L-Serine => 5,10-Methylenetetrahydromethanopterin. L-Serine + 5,6,7,8-Tetrahydromethanopterin <=> 5,10-Methylenetetrahydromethanopterin + Glycine + H2O (R09099, EC 2.1.2.1). Catalysed by glycine hydroxymethyltransferase: glyA.
* 2-Phospho-D-glycerate <=> 3-Phospho-D-glycerate (R01518, EC 5.4.2.11, 5.4.2.12). Catalysed by 2,3-bisphosphoglycerate-dependent phosphoglycerate mutase: gpmA (SeAg_B0808); 2,3-bisphosphoglycerate-independent phosphoglycerate mutase: gpmI (SeAg_B3922); 2,3-bisphosphoglycerate-dependent phosphoglycerate mutase: SeAg_B4909.
* Formate => CO2. Formate + NAD+ <=> H+ + CO2 + NADH (R00519, EC 1.17.1.9). Catalysed by formate dehydrogenase iron-sulfur subunit: fdoH (SeAg_B4271); formate dehydrogenase subunit gamma: fdoI (SeAg_B4270).
* Pyruvate => Phosphoenolpyruvate. ATP + Pyruvate + H2O <=> AMP + Phosphoenolpyruvate + Orthophosphate (R00199, EC 2.7.9.2). Catalysed by pyruvate, water dikinase: ppsA (SeAg_B1823).
* S-(Hydroxymethyl)glutathione => S-Formylglutathione. S-(Hydroxymethyl)glutathione + NAD+ <=> S-Formylglutathione + NADH + H+ (R06983, EC 1.1.1.284). Catalysed by S-(hydroxymethyl)glutathione dehydrogenase / alcohol dehydrogenase: SeAg_B1530.
* S-Formylglutathione => Formate. S-Formylglutathione + H2O <=> Formate + Glutathione (R00527, EC 3.1.2.12). Catalysed by S-formylglutathione hydrolase: fghA (SeAg_B2340).
* Trimethylamine N-oxide => Trimethylamine. Trimethylamine + 2 Ferricytochrome c + H2O <=> Trimethylamine N-oxide + 2 Ferrocytochrome c + 2 H+ (R02560, EC 1.7.2.3). Catalysed by trimethylamine-N-oxide reductase (cytochrome c): torA (SeAg_B4050).

Other genes on the map:
* torC (SeAg_B4051): trimethylamine-N-oxide reductase c-type cytochrome TorC [K03532]
* SeAg_B4049: chaperone protein TorD [K03533]

Compounds on the reference map, across all species:
CO2; Pyruvate; Acetyl-CoA; Acetate; Oxaloacetate; Glycine; Glyoxylate; Formate; L-Serine; Formaldehyde; Phosphoenolpyruvate; L-Tyrosine; D-Fructose 6-phosphate; Tetrahydrofolate; Glycerone phosphate; D-Glyceraldehyde 3-phosphate; Methanol; 5,10-Methylenetetrahydrofolate; (S)-Malate; Hydroxypyruvate; Glycerone; 3-Phospho-D-glycerate; D-Ribulose 5-phosphate; Methylamine; Acetyl phosphate; D-Xylulose 5-phosphate; CO; D-Glycerate; 2-Oxoadipate; D-Fructose 1,6-bisphosphate; Tyramine; Dimethylamine; Trimethylamine; Sulfoacetaldehyde; 2-Phospho-D-glycerate; Methanofuran; Coenzyme F420; Formylmethanofuran; O-Phospho-L-serine; S-Formylglutathione; N-Methyl-L-glutamate; Reduced coenzyme F420; Trimethylamine N-oxide; 5,6,7,8-Tetrahydromethanopterin; 5-Formyl-5,6,7,8-tetrahydromethanopterin; Methane; 3-Phosphonooxypyruvate; Coenzyme M; 2-(Methylthio)ethanesulfonate; 5,10-Methenyltetrahydromethanopterin; L-Malyl-CoA; 5,10-Methylenetetrahydromethanopterin; 5-Methyl-5,6,7,8-tetrahydromethanopterin; Coenzyme B; 5-Amino-6-(1-D-ribitylamino)uracil; Coenzyme M 7-mercaptoheptanoylthreonine-phosphate heterodisulfide; 3-Sulfopyruvate; D-arabino-Hex-3-ulose 6-phosphate; (2R)-O-Phospho-3-sulfolactate; (2R)-3-Sulfolactate; S-(Hydroxymethyl)glutathione; (R)-(Homo)2-citrate; 2-Oxopimelate; 2-Oxosuberate; 7-Oxoheptanoic acid; 7-Mercaptoheptanoic acid; 7-Mercaptoheptanoylthreonine; (-)-threo-Iso(homo)2-citrate; (R)-(Homo)3-citrate; (-)-threo-Iso(homo)3-citrate; 5-Methyl-H4SPT; Tetrahydrosarcinapterin; Coenzyme F420-3; Coenzyme F420-1; Coenzyme F420-0; 7,8-Didemethyl-8-hydroxy-5-deazariboflavin; (2S)-Lactyl-2-diphospho-5'-guanosine; (2S)-2-Phospholactate; cis-(Homo)2-aconitate; cis-(Homo)3-aconitate; gamma-Glutamyltyramine; (5-Formylfuran-3-yl)methyl phosphate; [5-(Aminomethyl)furan-3-yl]methyl phosphate; [5-(Aminomethyl)furan-3-yl]methyl diphosphate; (4-{4-[2-(gamma-L-Glutamylamino)ethyl]phenoxymethyl}furan-2-yl)methanamine; 5-Amino-5-(4-hydroxybenzyl)-6-(D-ribitylimino)-5,6-dihydrouracil; Dehydro coenzyme F420-0; Enolpyruvoyl-2-diphospho-5'-guanosine

Modules complete in this genome:
* Serine biosynthesis, glycerate-3P => serine (M00020)

Related pathways:
* Glycolysis / Gluconeogenesis; Pentose phosphate pathway; Glycine, serine and threonine metabolism; Lysine biosynthesis; Glyoxylate and dicarboxylate metabolism; Other carbon fixation pathways; Riboflavin metabolism; Folate biosynthesis; Nitrogen metabolism; Sulfur metabolism
